Alanine and Aspartate Metabolism in an organism or community that the file does not name
Subsystem of SRR9220458.asm1 (Gibbons-Lab/2021_microbiome_course_data), a genome-scale metabolic model of an organism or community that the file does not name. It holds 8 reactions and 11 genes.
The model file names no subsystems; reactions are grouped by the subsystem or pathway that their identifiers have in BiGG, VMH, KEGG or MetaCyc, so a group may be only a fragment of its pathway.

1. Alanine racemase, EC 5.1.1.1
   L-Alanine ⇌ D-Alanine  (cytosol)
   Genes: k141_567_96 or k141_88_23

2. L-alanine transaminase, EC 2.6.1.2
   2-Oxoglutarate + L-Alanine ⇌ L-Glutamate + Pyruvate  (cytosol)
   Genes: k141_303_16

3. Aspartate transaminase, EC 2.6.1.1
   2-Oxoglutarate + L-Aspartate ⇌ L-Glutamate + Oxaloacetate  (cytosol)
   Genes: k141_107_79 or k141_169_1 or k141_303_16

4. L-asparaginase, EC 3.5.1.1, 3.5.1.38, 3.5.5.4
   L-Asparagine + H2O → L-Aspartate + Ammonium  (cytosol)
   Genes: k141_354_17 or k141_567_84

5. Asparagine synthase (glutamine-hydrolysing), EC 6.3.5.4
   L-Aspartate + ATP + L-Glutamine + H2O → AMP + L-Asparagine + L-Glutamate + H+ + Diphosphate  (cytosol)
   Genes: k141_354_17 or k141_567_84

6. Asparagine synthetase, EC 6.3.1.1, 6.3.5.4
   L-Aspartate + ATP + Ammonium → AMP + L-Asparagine + H+ + Diphosphate  (cytosol)
   Genes: k141_241_13 or k141_354_17

7. L-aspartate oxidase, EC 1.4.3.16, 1.4.3.2
   L-Aspartate + H2O + O2 → Hydrogen peroxide + Ammonium + Oxaloacetate  (cytosol)
   Genes: k141_182_42 or k141_648_7

8. L-aspartase, EC 4.3.1.1
   L-Aspartate → Fumarate + Ammonium  (cytosol)
   Genes: k141_400_14